One subsystem of GCA_003697165.2 (dienerlab/2026_strain_course), a genome-scale metabolic model of an organism or community that the file does not name: 5 reactions and 11 genes.

- H2O + ATP → Phosphate + H+ + ADP in the cytosol. ATP phosphohydrolase (protein-secreting) (EC 7.6.2.2), encoded by CP033092_2_4557 or CP033092_2_2396 or CP033092_2_2463 or CP033092_2_271 or CP033092_2_2757 or CP033092_2_3007 or CP033092_2_4246.
- H2O + UDP-N-acetylglucosamine → UDP + N-Acetyl-D-mannosamine in the cytosol. UDP-N-acetyl-D-glucosamine 2-epimerase (EC 5.1.3.14), encoded by CP033092_2_4516 or CP033092_2_764.
- UDP-N-acetylglucosamine ⇌ UDP-N-acetyl-D-mannosamine in the cytosol. UDP-N-acetyl-D-glucosamine 2-epimerase (EC 5.1.3.14), encoded by CP033092_2_1846 or CP033092_2_4516.
- H2O + UDP-N-acetyl-D-mannosamine → UDP + N-Acetyl-D-mannosamine in the cytosol. N-acetyl-D-mannosamine N-acetylmannosaminohydrolase (EC 5.1.3.14), encoded by CP033092_2_1846 or CP033092_2_4516.
- UDP-N-acetylglucosamine + Undecaprenylphosphate ⇌ UMP + Undecaprenyl diphospho N-acetyl-glucosamine in the cytosol. UDP-N-acetyl-D-glucosamine:undecaprenyl-phosphate N-acetyl-D-glucosamine phosphotransferase (EC 2.7.8.33), encoded by CP033092_2_4518.

Genes: CP033092_2_4557, CP033092_2_2396, CP033092_2_2463, CP033092_2_271, CP033092_2_2757, CP033092_2_3007, CP033092_2_4246, CP033092_2_4516, CP033092_2_764, CP033092_2_1846, CP033092_2_4518

Subsystem: poly(glycerol phosphate) wall teichoic acid biosynthesis